One carbon pool by folate in Clostridium difficile (strain R20291)
Subsystem of Path2Models BMID000000141894, a genome-scale metabolic model of Clostridium difficile (strain R20291). It holds 27 reactions and 25 genes.
The model assigns no subsystems; reactions are grouped by the KEGG pathway of their KEGG reaction, so a group may be only a fragment of its pathway. Arrows are two-way because the pipeline did not curate directions.

- H(+) + (6R)-5,10-methylenetetrahydrofolate + dUMP + NADPH <-> dTMP + NADP(+) + (6S)-5,6,7,8-tetrahydrofolate in the intracellular. 5,10-methylenetetrahydrofolate,NADPH:dUMP C-methyltransferase (EC 2.1.1.148), encoded by CDR20291_0047.
- (6R)-5,10-methylenetetrahydrofolate + dUMP <-> dTMP + dihydrofolate(2-) in the intracellular. 5,10-Methylenetetrahydrofolate:dUMP C-methyltransferase (EC 2.1.1.45), encoded by CDR20291_0043 or MetaCyc_GJP4_95_MONOMER or MetaCyc_GJP4_99_MONOMER.
- H(+) + NADH(2-) + dihydrofolate(2-) <-> (6S)-5,6,7,8-tetrahydrofolate + NAD(+) in the intracellular. 5,6,7,8-tetrahydrofolate:NAD+ oxidoreductase (EC 1.5.1.3), encoded by CDR20291_0044.
- H(+) + NADH(2-) + folate <-> dihydrofolate(2-) + NAD(+) in the intracellular. dihydrofolate:NAD+ oxidoreductase (EC 1.5.1.3), encoded by CDR20291_0044.
- H(+) + dihydrofolate(2-) + NADPH <-> NADP(+) + (6S)-5,6,7,8-tetrahydrofolate in the intracellular. 5,6,7,8-tetrahydrofolate:NADP+ oxidoreductase (EC 1.5.1.3), encoded by CDR20291_0044 or MetaCyc_GJP4_96_MONOMER.
- H(+) + NADPH + folate <-> dihydrofolate(2-) + NADP(+) in the intracellular. dihydrofolate:NADP+ oxidoreductase (EC 1.5.1.3), encoded by CDR20291_0044.
- (6R)-5,10-methylenetetrahydrofolate + NADP(+) <-> (6R)-5,10-methenyltetrahydrofolate + NADPH in the intracellular. 5,10-methylenetetrahydrofolate:NADP+ oxidoreductase (EC 1.5.1.5), encoded by CDR20291_0647 or MetaCyc_GJP4_721_MONOMER.
- H2O + N(1)-(5-phospho-D-ribosyl)glycinamide(1-) + (6R)-5,10-methenyltetrahydrofolate <-> 2 H(+) + N(2)-formyl-N(1)-(5-phospho-D-ribosyl)glycinamide(2-) + (6S)-5,6,7,8-tetrahydrofolate in the intracellular. R04326 (EC 2.1.2.2), encoded by CDR20291_0219.
- H(+) + N(2)-formyl-N(1)-(5-phospho-D-ribosyl)glycinamide(2-) + (6S)-5,6,7,8-tetrahydrofolate <-> 10-formyltetrahydrofolate(2-) + N(1)-(5-phospho-D-ribosyl)glycinamide(1-) in the intracellular. 10-Formyltetrahydrofolate:5'-phosphoribosylglycinamide formyltransferase (EC 2.1.2.2), encoded by CDR20291_0219 or CDR20291_0220 or CDR20291_0645 or CDR20291_0771 or MetaCyc_GJP4_290_MONOMER.
- 10-formyltetrahydrofolate(2-) + 5-amino-1-(5-phospho-D-ribosyl)imidazole-4-carboxamide(2-) <-> 5-formamido-1-(5-phospho-D-ribosyl)imidazole-4-carboxamide(2-) + (6S)-5,6,7,8-tetrahydrofolate in the intracellular. 10-Formyltetrahydrofolate:5'-phosphoribosyl-5-amino-4-imidazolecarboxamide formyltransferase (EC 2.1.2.3), encoded by CDR20291_0220 or CDR20291_0771 or CDR20291_0219 or CDR20291_0645 or MetaCyc_GJP4_291_MONOMER or MetaCyc_GJP4_846_MONOMER.
- (6R)-5,10-methylenetetrahydrofolate + H2O + glycine <-> L-serine + (6S)-5,6,7,8-tetrahydrofolate in the intracellular. 5,10-Methylenetetrahydrofolate:glycine hydroxymethyltransferase (EC 2.1.2.1), encoded by CDR20291_2615 or CDR20291_2725 or MetaCyc_GJP4_2695_MONOMER or MetaCyc_GJP4_2805_MONOMER.
- L-methionine zwitterion + (6S)-5,6,7,8-tetrahydrofolate <-> homocysteine zwitterion + 5-methyltetrahydrofolate(2-) in the intracellular. 5-Methyltetrahydrofolate:L-homocysteine S-methyltransferase (EC 2.1.1.13, 2.1.1.14), encoded by CDR20291_3434.
- H(+) + NADH(2-) + (6R)-5,10-methylenetetrahydrofolate <-> 5-methyltetrahydrofolate(2-) + NAD(+) in the intracellular. 5-methyltetrahydrofolate:NAD+ oxidoreductase (EC 1.5.1.20), encoded by MetaCyc_GJP4_723_MONOMER.
- 2 H(+) + 2 reduced ferredoxin + (6R)-5,10-methylenetetrahydrofolate <-> 2 oxidized ferredoxin + 5-methyltetrahydrofolate(2-) in the intracellular. 5-methyltetrahydrofolate:ferredoxin oxidoreductase (EC 1.5.7.1), encoded by MetaCyc_GJP4_723_MONOMER.
- H(+) + 5-methyltetrahydrofolate(2-) + dimethyl sulfide <-> trimethylsulfonium + (6S)-5,6,7,8-tetrahydrofolate in the intracellular. Trimethylsulfonium:tetrahydrofolate N-methyltransferase (EC 2.1.1.19), no gene assigned.
- (6S)-5,6,7,8-tetrahydrofolate + N-formylmethionyl-tRNA(fMet) <-> 10-formyltetrahydrofolate(2-) + Met-tRNA(Met) in the intracellular. 10-Formyltetrahydrofolate:L-methionyl-tRNA N-formyltransferase (EC 2.1.2.9), encoded by CDR20291_2470.
- H2O + (6R)-5,10-methenyltetrahydrofolate <-> H(+) + 10-formyltetrahydrofolate(2-) in the intracellular. 5,10-Methenyltetrahydrofolate 5-hydrolase (decyclizing) (EC 3.5.4.9, 6.3.4.3), encoded by CDR20291_0647 or MetaCyc_GJP4_720_MONOMER or MetaCyc_GJP4_721_MONOMER.
- ATP + formate + (6S)-5,6,7,8-tetrahydrofolate <-> 10-formyltetrahydrofolate(2-) + ADP + phosphate in the intracellular. Formate:tetrahydrofolate ligase (ADP-forming) (EC 3.5.4.9, 6.3.4.3), encoded by CDR20291_0645 or CDR20291_0219 or CDR20291_0220 or CDR20291_0771 or MetaCyc_GJP4_719_MONOMER.
- H2O + 10-formyltetrahydrofolate(2-) <-> H(+) + formate + (6S)-5,6,7,8-tetrahydrofolate in the intracellular. 10-Formyltetrahydrofolate amidohydrolase (EC 3.5.1.10), no gene assigned.
- 2 H(+) + 2 NADH(2-) + folate <-> (6S)-5,6,7,8-tetrahydrofolate + 2 NAD(+) in the intracellular. 5,6,7,8-tetrahydrofolate:NAD+ oxidoreductase (EC 1.5.1.3), encoded by CDR20291_0044.
- (6R)-5,10-methylenetetrahydrofolate + NAD(+) <-> NADH(2-) + (6R)-5,10-methenyltetrahydrofolate in the intracellular. 5,10-methylenetetrahydrofolate:NAD+ oxidoreductase (EC 1.5.1.15, 1.5.1.5), encoded by CDR20291_0647.
- H(+) + ATP + 5-Formyltetrahydrofolate <-> H(+) + (6R)-5,10-methenyltetrahydrofolate + ADP + phosphate in the intracellular. 5-Formyltetrahydrofolate cyclo-ligase (ADP-forming) (EC 6.3.3.2), encoded by CDR20291_3292.
- 2 H(+) + 5-formimidoyltetrahydrofolate(2-) <-> NH4(+) + (6R)-5,10-methenyltetrahydrofolate in the intracellular. 5-Formiminotetrahydrofolate ammonia-lyase (cyclizing) (EC 4.3.1.4), no gene assigned.
- NH4(+) + dihydrolipoylprotein + (6R)-5,10-methylenetetrahydrofolate <-> (6S)-5,6,7,8-tetrahydrofolate + S(8)-aminomethyldihydrolipoylprotein in the intracellular. S-aminomethyldihydrolipoylprotein:(6S)-tetrahydrofolate aminomethyltransferase (ammonia-forming) (EC 2.1.2.10), encoded by CDR20291_2615 or CDR20291_2725.
- 2 H(+) + 2 NADPH + folate <-> 2 NADP(+) + (6S)-5,6,7,8-tetrahydrofolate in the intracellular. 5,6,7,8-tetrahydrofolate:NADP+ oxidoreductase (EC 1.5.1.3), encoded by CDR20291_0044.
- D-alanine zwitterion + (6R)-5,10-methylenetetrahydrofolate + H2O <-> 2-methylserine zwitterion + (6S)-5,6,7,8-tetrahydrofolate in the intracellular. 5,10-Methylenetetrahydrofolate:D-alanine 2-hydroxymethyltransferase (EC 2.1.2.7), encoded by CDR20291_2615 or CDR20291_2725.
- glycine + 5-formimidoyltetrahydrofolate(2-) <-> N-formimidoylglycine zwitterion + (6S)-5,6,7,8-tetrahydrofolate in the intracellular. 5-Formiminotetrahydrofolate:glycine N-formiminotransferase (EC 2.1.2.4), no gene assigned.

Genes: CDR20291_0219, CDR20291_0220, CDR20291_0645, CDR20291_0771, MetaCyc_GJP4_290_MONOMER, MetaCyc_GJP4_291_MONOMER, MetaCyc_GJP4_846_MONOMER, CDR20291_0047, CDR20291_0043, MetaCyc_GJP4_95_MONOMER, MetaCyc_GJP4_99_MONOMER, CDR20291_2615, CDR20291_2725, MetaCyc_GJP4_2695_MONOMER, MetaCyc_GJP4_2805_MONOMER, CDR20291_3434, CDR20291_0044, MetaCyc_GJP4_96_MONOMER, CDR20291_0647, MetaCyc_GJP4_720_MONOMER, MetaCyc_GJP4_721_MONOMER, CDR20291_3292, CDR20291_2470, MetaCyc_GJP4_719_MONOMER, MetaCyc_GJP4_723_MONOMER